One subsystem of 1033739.3 (emmamglass/ProbioticsAndWomensHealth), a genome-scale metabolic model of Kurthia massiliensis: 10 reactions and 27 genes.
The model file names no subsystems; reactions are grouped by the subsystem or pathway that their identifiers have in BiGG, VMH, KEGG or MetaCyc, so a group may be only a fragment of its pathway.
Identifiers like gbi:PG2T_12580 are KEGG genes, often of other species, which seem to stand in for this genome's matching genes.

- Butyryl-CoA + FAD <-> Crotonyl-CoA + FADH2 in the cytosol. Butanoyl-CoA:oxygen 2-oxidoreductase (EC 1.3.3.6, 1.3.8.1, 1.3.99.-), encoded by gbi:PG2T_12580 or btk:BT9727_2327 or ctc:CTC_01387 or kur:ASO14_2560 or siv:SSIL_2866 or oih:OB2667 or boz:DBV39_08730 or eat:EAT1b_0815 or ddh:Desde_2314.
- H2O + Crotonyl-CoA <-> (S)-3-Hydroxybutyryl-CoA in the cytosol. Probable Enoyl-Coa Hydratase/Isomerase (EC 4.2.1.-, 4.2.1.17, 4.2.1.55), encoded by kur:ASO14_933 or lys:LBYS11_04385 or lyg:C1N55_16360 or kzo:NCTC404_02281 or dex:HWD60_13890.
- NAD + (S)-3-Hydroxybutyryl-CoA <-> NADH + H+ + Acetoacetyl-CoA in the cytosol. Long-Chain-3-Hydroxyacyl-Coa Dehydrogenase (EC 1.1.1.211, 1.1.1.35), encoded by kzo:NCTC404_01593 or cbw:RR42_s3042.
- 2 Acetyl-CoA <-> CoA + Acetoacetyl-CoA in the cytosol. Acetyl-Coa C-Acyltransferase, Putative / 3-Ketoacyl-Coa Thiolase, Putative (EC 2.3.1.9), encoded by anx:ACH33_01475 or kzo:NCTC404_00488.
- (2E)-Dodecenoyl-CoA + FADH2 -> Lauroyl-CoA + FAD in the cytosol. Lauroyl-CoA:(acceptor) 2,3-oxidoreductase (EC 1.3.3.6, 1.3.99.-, 1.3.99.13), encoded by gbi:PG2T_12580 or btk:BT9727_2327 or siv:SSIL_2866 or oih:OB2667 or boz:DBV39_08730.
- (2E)-Octenoyl-CoA + FADH2 -> Octanoyl-CoA + FAD in the cytosol. Octanoyl-CoA:oxygen 2-oxidoreductase (EC 1.3.3.6, 1.3.99.-, 1.3.99.13), encoded by gbi:PG2T_12580 or btk:BT9727_2327 or siv:SSIL_2866 or oih:OB2667 or boz:DBV39_08730.
- (2E)-Decenoyl-CoA + FADH2 -> Decanoyl-CoA + FAD in the cytosol. Decanoyl-CoA:(acceptor) 2,3-oxidoreductase (EC 1.3.3.6, 1.3.99.-, 1.3.99.13), encoded by gbi:PG2T_12580 or btk:BT9727_2327 or siv:SSIL_2866 or oih:OB2667 or boz:DBV39_08730.
- 1-Alcohol + NAD <-> NADH + H+ + RCHO in the cytosol. primary_alcohol:NAD+ oxidoreductase (EC 1.1.1.1, 1.1.1.71), encoded by bcef:BcrFT9_01769 or siv:SSIL_0160 or kur:ASO14_1152 or bacq:DOE78_10565 or pasa:BAOM_1155 or ret:RHE_CH00460.
- H2O + NAD + RCHO <-> Fatty acid + NADH + 2 H+ in the cytosol. Aldehyde:NAD+ oxidoreductase (EC 1.2.1.3, 1.2.1.5), encoded by kur:ASO14_2327 or say:TPY_1318 or sld:T261_0279.
- FADH2 + (2E)-Hexenoyl-CoA -> FAD + Hexanoyl-CoA in the cytosol. Hexanoyl-CoA:(acceptor) 2,3-oxidoreductase (EC 1.3.3.6, 1.3.8.1, 1.3.99.-), no gene assigned.

Genes: gbi:PG2T_12580, btk:BT9727_2327, ctc:CTC_01387, kur:ASO14_2560, siv:SSIL_2866, oih:OB2667, boz:DBV39_08730, eat:EAT1b_0815, ddh:Desde_2314, bcef:BcrFT9_01769, siv:SSIL_0160, kur:ASO14_1152, bacq:DOE78_10565, pasa:BAOM_1155, ret:RHE_CH00460, kur:ASO14_933, lys:LBYS11_04385, lyg:C1N55_16360, kzo:NCTC404_02281, dex:HWD60_13890, anx:ACH33_01475, kzo:NCTC404_00488, kzo:NCTC404_01593, cbw:RR42_s3042, kur:ASO14_2327, say:TPY_1318, sld:T261_0279

Subsystem: Fatty Acid Degradation